One subsystem of AGORA2 Klebsiella pneumoniae hvKP1, a genome-scale metabolic model of Klebsiella pneumoniae hvKP1, version 2.01: 13 reactions and 12 genes.
Reactions are grouped by the subsystem they have in other AGORA2 strains.

reaction | equation | compartment | EC | gene rule | PMID
ATP:Pantothenate 4-Phosphotransferase | ATP + pantetheine ⇌ ADP + H+ + Pantetheine 4-phosphate | cytoplasm | 2.7.1.33 | 1267897.3.4790_7.peg | -
Phosphopantetheine Adenylyltransferase (Ec 2.7.7.3) | ATP + H+ + Pantetheine 4-phosphate → Dephospho-CoA + Diphosphate | cytoplasm | - | 1267897.3.990_15.peg | -
Dephospho Coenzyme A Kinase | ATP + Dephospho-CoA → ADP + CoA + H+ | cytoplasm | 2.7.1.24 | 1267897.3.1816_12.peg | -
2 dehydropantoate formaldehyde lyase 3 methyl 2 oxobutanoate forming | 2-Dehydropantoate ⇌ 3-methyl-2-oxobutanoate + formaldehyde | cytoplasm | - | G057_RS11190 | -
3-methyl-2-oxobutanoate hydroxymethyltransferase | 3-methyl-2-oxobutanoate + H2O + 5,10-Methylenetetrahydrofolate → 2-Dehydropantoate + 5,6,7,8-Tetrahydrofolate | cytoplasm | 2.1.2.11 | 1267897.3.3554.peg | -
2-dehydropantoate 2-reductase | 2-Dehydropantoate + H+ + NADPH → NADP+ + (R)-Pantoate | cytoplasm | 1.1.1.169 | 1267897.3.2292.peg or 1267897.3.4656.peg | -
pantothenate synthase | beta-alanine + ATP + (R)-Pantoate → AMP + H+ + (R)-Pantothenate + Diphosphate | cytoplasm | 6.3.2.1 | 1267897.3.3555.peg | -
Pantothenate Kinase | ATP + (R)-Pantothenate → D-4-Phosphopantothenate + ADP + H+ | cytoplasm | 2.7.1.33 | 1267897.3.4790_7.peg | -
Phosphopantothenate-Cysteine Ligase | D-4-Phosphopantothenate + ATP + L-cysteine → N-((R)-4-Phosphopantothenoyl)-L-cysteine + AMP + H+ + Diphosphate | cytoplasm | 6.3.2.-, 6.3.2.5 | G057_RS20220 | -
Phosphopantothenoylcysteine Decarboxylase | N-((R)-4-Phosphopantothenoyl)-L-cysteine + H+ → CO2 + Pantetheine 4-phosphate | cytoplasm | 4.1.1.36 | 1267897.3.996.peg | -
(R)-4-Phosphopantothenate:L-Cysteine Ligase Ec:6.3.2.5 | D-4-Phosphopantothenate + CTP + L-cysteine → N-((R)-4-Phosphopantothenoyl)-L-cysteine + CMP + H+ + Diphosphate | cytoplasm | 6.3.2.5 | 1267897.3.996.peg | -
acyl-carrier protein synthase | apoprotein + CoA → acyl carrier protein + H+ + adenosine 3,5-bismonophosphate(4-) | cytoplasm | 2.7.8.7 | G057_RS04905 | -
[acyl-carrier-protein] phosphodiesterase | acyl carrier protein + H2O → apoprotein + H+ + Pantetheine 4-phosphate | cytoplasm | 3.1.4.14 | G057_RS13835 | -

Genes: G057_RS11190, G057_RS04905, G057_RS13835, 1267897.3.1816_12.peg, 1267897.3.2292.peg, 1267897.3.4656.peg, 1267897.3.3554.peg, 1267897.3.3555.peg, 1267897.3.4790_7.peg, 1267897.3.996.peg, G057_RS20220, 1267897.3.990_15.peg

Subsystem: CoA synthesis